One subsystem of AGORA2 Escherichia coli DEC8E, a genome-scale metabolic model of Escherichia coli DEC8E, version 2.01: 9 reactions and 10 genes.

- Fe2+ + Protoporphyrin -> 2 H+ + Protoheme in the cytosol. Ferrochelatase, Cytosol, encoded by BE87_RS20785.
- Farnesyl diphosphate + H2O + Protoheme -> Heme O + Diphosphate in the cytosol. Heme O synthase (EC 2.5.1.-), encoded by BE87_RS21030.
- L-Glutamate 1-semialdehyde <-> 5-Amino-4-oxopentanoate in the cytosol. glutamate-1-semialdehyde aminotransferase (EC 5.4.3.8), encoded by BE87_RS22465.
- 2 5-Amino-4-oxopentanoate -> 2 H2O + H+ + Porphobilinogen in the cytosol. Porphobilinogen Synthase (EC 4.2.1.24), encoded by BE87_RS21325.
- H2O + 4 Porphobilinogen -> Hydroxymethylbilane + 4 Ammonium in the cytosol. Hydroxymethylbilane Synthase (EC 2.5.1.61, 4.3.1.8), encoded by BE87_RS23610.
- Hydroxymethylbilane -> H2O + Uroporphyrinogen III in the cytosol. Uroporphyrinogen-Iii Synthase (EC 4.2.1.75), encoded by BE87_RS23615 or (BE87_RS21475 or WP_001275861.1).
- 4 H+ + Uroporphyrinogen III -> 4 CO2 + Coproporphyrinogen III in the cytosol. Uroporphyrinogen Decarboxylase (Uroporphyrinogen Iii) (EC 4.1.1.37), encoded by BE87_RS24115.
- Coproporphyrinogen III + 2 H+ + O2 -> 2 CO2 + 2 H2O + Protoporphyrinogen IX in the cytosol. Coproporphyrinogen Oxidase (O2 Required) (EC 1.3.3.3), encoded by BE87_RS09435.
- UroporphyrinogenI + 4 H+ -> 4 CO2 + Coproporphyrinogen I in the cytosol. uroporphyrinogen decarboxylase (uroporphyrinogen I) (EC 4.1.1.37), encoded by BE87_RS24115.

Genes: BE87_RS09435, BE87_RS20785, BE87_RS22465, BE87_RS21030, BE87_RS23610, BE87_RS21325, BE87_RS23615, BE87_RS21475, WP_001275861.1, BE87_RS24115

Subsystem: Heme synthesis